One subsystem of Published model iJO1366, a genome-scale metabolic model of Escherichia coli str. K-12 substr. MG1655: 9 reactions and 10 genes.
The model file names no subsystems; reactions are grouped by the subsystem or pathway that their identifiers have in BiGG, VMH, KEGG or MetaCyc, so a group may be only a fragment of its pathway.

1. adenosine transport in via proton symport, reversible (periplasm)
   Adenosine [periplasm] + H+ [periplasm] ⇌ Adenosine [cytoplasm] + H+ [cytoplasm]
   Genes: xapB

2. D-lactate transport via diffusion (extracellular to periplasm)
   D-Lactate [extracellular] ⇌ D-Lactate [periplasm]
   Genes: phoE or ompF or ompN or ompC

3. D-lactate transport via proton symport (periplasm)
   H+ [periplasm] + D-Lactate [periplasm] ⇌ H+ [cytoplasm] + D-Lactate [cytoplasm]
   Genes: lldP or glcA

4. DsbA protein reoxidation reaction (aerobic)
   periplasmic protein disulfide isomerase I (reduced) [periplasm] + Ubiquinone-8 [cytoplasm] → periplasmic protein disulfide isomerase I (oxidized) [periplasm] + Ubiquinol-8 [cytoplasm]
   Genes: dsbA and dsbB

5. DsbA protein reoxidation reaction (anaerobic)
   periplasmic protein disulfide isomerase I (reduced) [periplasm] + Menaquinone 8 [cytoplasm] → periplasmic protein disulfide isomerase I (oxidized) [periplasm] + Menaquinol 8 [cytoplasm]
   Genes: dsbA and dsbB

6. D-glucose transport via diffusion (extracellular to periplasm) irreversible
   D-Glucose [extracellular] → D-Glucose [periplasm]
   Genes: lamB

7. inosine transport in via proton symport, reversible (periplasm)
   H+ [periplasm] + Inosine [periplasm] ⇌ H+ [cytoplasm] + Inosine [cytoplasm]
   Genes: xapB

8. L-lactate transport via diffusion (extracellular to periplasm)
   L-Lactate [extracellular] ⇌ L-Lactate [periplasm]
   Genes: ompF or ompN or ompC or phoE

9. L-lactate reversible transport via proton symport (periplasm)
   H+ [periplasm] + L-Lactate [periplasm] ⇌ H+ [cytoplasm] + L-Lactate [cytoplasm]
   Genes: lldP or glcA

Genes: xapB, lldP, glcA, phoE, ompF, ompN, ompC, dsbA, dsbB, lamB

Subsystem: Transport